Cardiolipin Biosynthesis CL(18:2(9Z,12Z)/20:2(11Z,14Z)/16:1(9Z)/18:2(9Z,12Z)) (SMP0217952)

Organism: Homo sapiens
Category: Metabolite Pathway / Metabolic

Summary
Cardiolipin (CL) is an important component of the inner mitochondrial membrane where it constitutes about 20% of the total lipid composition. It is essential for the optimal function of numerous enzymes that are involved in mitochondrial energy metabolism (Wikipedia). Cardiolipin biosynthesis occurs mainly in the mitochondria, but there also exists an alternative synthesis route for CDP-diacylglycerol that takes place in the endoplasmic reticulum. This second route may supplement this pathway. All membrane-localized enzymes are coloured dark green in the image. First, dihydroxyacetone phosphate (or glycerone phosphate) from glycolysis is used by the cytosolic enzyme glycerol-3-phosphate dehydrogenase [NAD(+)] to synthesize sn-glycerol 3-phosphate. Second, the mitochondrial outer membrane enzyme glycerol-3-phosphate acyltransferase esterifies an acyl-group to the sn-1 position of sn-glycerol 3-phosphate to form 1-acyl-sn-glycerol 3-phosphate (lysophosphatidic acid or LPA). Third, the enzyme 1-acyl-sn-glycerol-3-phosphate acyltransferase converts LPA into phosphatidic acid (PA or 1,2-diacyl-sn-glycerol 3-phosphate) by esterifying an acyl-group to the sn-2 position of the glycerol backbone. PA is then transferred to the inner mitochondrial membrane to continue cardiolipin synthesis. Fourth, magnesium-dependent phosphatidate cytidylyltransferase catalyzes the conversion of PA into CDP-diacylglycerol. Fifth, CDP-diacylglycerol--glycerol-3-phosphate 3-phosphatidyltransferase synthesizes phosphatidylglycerophosphate (PGP). Sixth, phosphatidylglycerophosphatase and protein-tyrosine phosphatase dephosphorylates PGP to form phosphatidylglycerol (PG). Last, cardiolipin synthase catalyzes the synthesis of cardiolipin by transferring a phosphatidyl group from a second CDP-diacylglycerol to PG. It requires a divalent metal cation cofactor.

References
PMID 16678169, PMID 21173190, PMID 22409430, PMID 16460752, PMID 24549054, PMID 7772607, PMID 14702039, PMID 17974005